One subsystem of Sutterella_wadsworthensis_2_1_59BFAA_SEED_model (LuisSoares/MMinte), a genome-scale metabolic model of Sutterella wadsworthensis: 4 reactions and 7 genes.
The model file names no subsystems; reactions are grouped by the subsystem or pathway that their identifiers have in BiGG, VMH, KEGG or MetaCyc, so a group may be only a fragment of its pathway.

1. D-Xylulose-5-phosphate:formaldehyde glycolaldehydetransferase, EC 2.2.1.3
   Formaldehyde + D-Xylulose5-phosphate <=> Glyceraldehyde3-phosphate + Glycerone  (cytosol_0)
   Genes: RefSeq.742823.3.ADMG01000035.CDS.190225.192096.fwd

2. D fructose 1 6 bisphosphate D glyceraldehyde 3 phosphate lyase glycerone phosphate forming, EC 4.1.2.13
   D-fructose-1,6-bisphosphate <=> Glycerone-phosphate + Glyceraldehyde3-phosphate  (cytosol_0)
   Genes: fig|742823.3.peg.2319

3. D-Fructose-1,6-bisphosphate 1-phosphohydrolase, EC 3.1.3.11
   H2O + D-fructose-1,6-bisphosphate => Phosphate + D-fructose-6-phosphate  (cytosol_0)
   Genes: fig|742823.3.peg.2294 or (fig|742823.3.peg.1053 or RefSeq.742823.3.ADMG01000028.CDS.35759.36832.rev)

4. NADH:trimethylamine-N-oxide oxidoreductase, EC 1.6.6.9
   H2O + FAD + (CH3)3N <=> (CH3)3NO + FADH2  (cytosol_0)
   Genes: fig|742823.3.peg.1989 or fig|742823.3.peg.1293

Genes: RefSeq.742823.3.ADMG01000035.CDS.190225.192096.fwd, fig|742823.3.peg.2294, fig|742823.3.peg.1053, RefSeq.742823.3.ADMG01000028.CDS.35759.36832.rev, fig|742823.3.peg.2319, fig|742823.3.peg.1989, fig|742823.3.peg.1293

Subsystem: Methane metabolism